One subsystem of Genome-scale model of Yarrowia lipolytica W29 (yhong075-sketch/iyali26_gem), a genome-scale metabolic model of Yarrowia lipolytica: 16 reactions and 6 genes.

reaction | equation | compartment | EC | gene rule | PMID
fatty acyl ACP hydrolase | H2O + Octanoyl -> H+_p+1 + octanoate + ACP | cytoplasm | 1.1.1.100, 1.3.1.9, 2.3.1.38, 2.3.1.39, 2.3.1.41, 2.3.1.86, 3.1.2.14, 4.2.1.59 | COBRAProtein878 [YALI1B19844g] and YALI1_B25427g [YALI1B25427g] | -
fatty acyl ACP hydrolase | H2O + Myristoyl <-> H+_p+1 + myristate + ACP | cytoplasm | 1.1.1.100, 1.3.1.9, 2.3.1.38, 2.3.1.39, 2.3.1.41, 2.3.1.86, 3.1.2.14, 4.2.1.59 | COBRAProtein878 [YALI1B19844g] and YALI1_B25427g [YALI1B25427g] | -
fatty acyl ACP hydrolase | H2O + cis tetradec 7 enoyl acyl carrier protein n <-> H+_p+1 + ACP + myristoleate | cytoplasm | 1.1.1.100, 1.3.1.9, 2.3.1.38, 2.3.1.39, 2.3.1.41, 2.3.1.86, 3.1.2.14, 4.2.1.59 | COBRAProtein878 [YALI1B19844g] and YALI1_B25427g [YALI1B25427g] | -
fatty acyl ACP hydrolase | H2O + Palmitoyl <-> H+_p+1 + palmitate + ACP | cytoplasm | 1.1.1.100, 1.3.1.9, 2.3.1.38, 2.3.1.39, 2.3.1.41, 2.3.1.86, 3.1.2.14, 4.2.1.59 | COBRAProtein878 [YALI1B19844g] and YALI1_B25427g [YALI1B25427g] | -
fatty acyl ACP hydrolase | H2O + cis hexadec 9 enoyl acyl carrier protein n <-> H+_p+1 + palmitoleate + ACP | cytoplasm | 1.1.1.100, 1.3.1.9, 2.3.1.38, 2.3.1.39, 2.3.1.41, 2.3.1.86, 3.1.2.14, 4.2.1.59 | COBRAProtein878 [YALI1B19844g] and YALI1_B25427g [YALI1B25427g] | -
fatty acyl ACP hydrolase | H2O + Octadecanoyl <-> H+_p+1 + stearate + ACP | cytoplasm | 1.1.1.100, 1.3.1.9, 2.3.1.38, 2.3.1.39, 2.3.1.41, 2.3.1.86, 3.1.2.14, 4.2.1.59 | COBRAProtein878 [YALI1B19844g] and YALI1_B25427g [YALI1B25427g] | -
fatty acyl ACP hydrolase | H2O + cis octadec 11 enoyl acyl carrier protein <-> H+_p+1 + oleate + ACP | cytoplasm | 1.1.1.100, 1.3.1.9, 2.3.1.38, 2.3.1.39, 2.3.1.41, 2.3.1.86, 3.1.2.14, 4.2.1.59 | COBRAProtein878 [YALI1B19844g] and YALI1_B25427g [YALI1B25427g] | -
fatty acyl ACP hydrolase | H2O + Octadecynoyl <-> H+_p+1 + ACP + octadecadienoate | cytoplasm | 1.1.1.100, 1.3.1.9, 2.3.1.38, 2.3.1.39, 2.3.1.41, 2.3.1.86, 3.1.2.14, 4.2.1.59 | COBRAProtein878 [YALI1B19844g] and YALI1_B25427g [YALI1B25427g] | -
fatty acyl ACP synthase n C100ACP mitochondrial | 3 H+_p+1 + 2 NADPH + carboxyacetyl-ACP + octanoyl-ACP -> H2O + CO2 + 2 NADP(+)_C21H28N7O17P3 + ACP1 + Decanoyl | mitochondria | - | YALI1_D18037g [YALI1D18037g] and YALI1_D32594g [YALI1D32594g] and YALI1_F38317g [YALI1F38317g] and YALI1_C27933g [YALI1C27933g] | -
fatty acyl ACP synthase n C120ACP mitochondrial | 3 H+_p+1 + 2 NADPH + carboxyacetyl-ACP + Decanoyl -> H2O + CO2 + 2 NADP(+)_C21H28N7O17P3 + ACP1 + Dodecanoyl | mitochondria | - | YALI1_D18037g [YALI1D18037g] and YALI1_D32594g [YALI1D32594g] and YALI1_F38317g [YALI1F38317g] and YALI1_C27933g [YALI1C27933g] | -
fatty acyl ACP synthase n C140ACP mitochondrial | 3 H+_p+1 + 2 NADPH + carboxyacetyl-ACP + Dodecanoyl -> H2O + CO2 + 2 NADP(+)_C21H28N7O17P3 + ACP1 + Myristoyl | mitochondria | - | YALI1_D18037g [YALI1D18037g] and YALI1_D32594g [YALI1D32594g] and YALI1_F38317g [YALI1F38317g] and YALI1_C27933g [YALI1C27933g] | -
fatty acyl ACP synthase n C160ACP mitochondrial | 3 H+_p+1 + 2 NADPH + carboxyacetyl-ACP + Myristoyl -> H2O + CO2 + 2 NADP(+)_C21H28N7O17P3 + ACP1 + Palmitoyl | mitochondria | - | YALI1_D18037g [YALI1D18037g] and YALI1_D32594g [YALI1D32594g] and YALI1_F38317g [YALI1F38317g] and YALI1_C27933g [YALI1C27933g] | -
fatty acyl ACP synthase n C161ACP mitochondrial | 4 H+_p+1 + oxygen + 3 NADPH + carboxyacetyl-ACP + Myristoyl -> 3 H2O + CO2 + 3 NADP(+)_C21H28N7O17P3 + ACP1 + cis hexadec 9 enoyl acyl carrier protein n | mitochondria | - | YALI1_D18037g [YALI1D18037g] and YALI1_D32594g [YALI1D32594g] and YALI1_F38317g [YALI1F38317g] and YALI1_C27933g [YALI1C27933g] | -
fatty acyl ACP synthase n C141ACP mitochondrial | 4 H+_p+1 + oxygen + 3 NADPH + carboxyacetyl-ACP + Dodecanoyl -> 3 H2O + CO2 + 3 NADP(+)_C21H28N7O17P3 + ACP1 + cis tetradec 7 enoyl acyl carrier protein n | mitochondria | - | YALI1_D18037g [YALI1D18037g] and YALI1_D32594g [YALI1D32594g] and YALI1_F38317g [YALI1F38317g] and YALI1_C27933g [YALI1C27933g] | -
fatty acyl ACP hydrolase | H2O + Decanoyl -> H+_p+1 + decanoate + ACP | cytoplasm | 1.1.1.100, 1.3.1.9, 2.3.1.38, 2.3.1.39, 2.3.1.41, 2.3.1.86, 3.1.2.14, 4.2.1.59 | COBRAProtein878 [YALI1B19844g] and YALI1_B25427g [YALI1B25427g] | -
fatty acyl ACP hydrolase | H2O + Dodecanoyl -> H+_p+1 + laurate + ACP | cytoplasm | 1.1.1.100, 1.3.1.9, 2.3.1.38, 2.3.1.39, 2.3.1.41, 2.3.1.86, 3.1.2.14, 4.2.1.59 | COBRAProtein878 [YALI1B19844g] and YALI1_B25427g [YALI1B25427g] | -

Subsystem: Fatty Acid Biosynthesis